# Epithelial cell signaling in Helicobacter pylori infection - Pteropus vampyrus (Indian flying fox)
KEGG pathway pgig05120
Organism: Pteropus vampyrus (Indian flying fox) (Eukaryotes > Animals > Mammals > Chiroptera)
Derived from the reference map by orthology, which does not show that the pathway is active here.
Class: Human Diseases > Infectious disease: bacterial

## Interactions and regulation (reference wiring, genes placed by orthology)
F11R group (F11R, JAM2, JAM3, IGSF5) binds TJP1.
CXCL8 activates CXCR1/120587642 [CXCR2].
CXCR1/120587642 [CXCR2] acts indirectly on ADAM10.
CSK inhibits SRC/LYN.
PAK1 activates MAP3K14.
PAK1 acts indirectly on MAP2K4 (phosphorylation).
MAP3K14 activates the complex of CHUK + IKBKG + IKBKB by phosphorylation.
MAP2K4 activates MAPK10/MAPK8/MAPK9 by phosphorylation.
MAPK10/MAPK8/MAPK9 activates JUN.
JUN induces expression of CXCL8 and 120588200 [CXCL1_2_3]/120588202 [CXCL1_2_3]/120588203 [CXCL1_2_3].
CHUK phosphorylates NFKBIA.
NFKBIA dissociates from NFKB1/RELA.
NFKB1/RELA induces expression of 120620883 [CCL5], 120588200 [CXCL1_2_3]/120588202 [CXCL1_2_3]/120588203 [CXCL1_2_3] and CXCL8.
IKBKB phosphorylates NFKBIA.
MAPK13 group (MAPK13, MAPK14, MAPK12, MAPK11) induces expression of CXCL8 and 120588200 [CXCL1_2_3]/120588202 [CXCL1_2_3]/120588203 [CXCL1_2_3].
PTPRZ1 acts indirectly on GIT1 (phosphorylation).
NOD1 acts indirectly on NFKB1/RELA.
ATP6V1H group (ATP6V1H, ATP6V1A, ATP6V0D2, ATP6V0D1, ATP6V1B1, ATP6V1B2, ATP6V1C1, ATP6V1C2, ATP6V1D, ATP6V1E1, ATP6V1E2, ATP6V1F, ATP6V1G1, ATP6V1G2, ATP6V1G3, ATP6V0E2, ATP6V0E1, TCIRG1, ATP6V0A4, ATP6V0A1, ATP6V0A2, ATP6V0C, ATP6V0B, ATP6AP1) is linked to H+ (relation type not given).

## Genes
PLCG1 (120603668): 1-phosphatidylinositol 4,5-bisphosphate phosphodiesterase gamma-1 isoform X1 [K01116; EC 3.1.4.11]
ATP6V1H (120607248): V-type proton ATPase subunit H isoform X1 [K02144]
ATP6V1A (120586637): V-type proton ATPase catalytic subunit A isoform X1 [K02145; EC 7.1.2.2]
ATP6V0D2 (120585571): V-type proton ATPase subunit d 2 [K02146]
ATP6V0D1 (120623071): V-type proton ATPase subunit d 1 isoform X1 [K02146]
ATP6V1B1 (120594507): V-type proton ATPase subunit B, kidney isoform [K02147]
ATP6V1B2 (120606610): V-type proton ATPase subunit B, brain isoform [K02147]
ATP6V1C1 (120595414): V-type proton ATPase subunit C 1 isoform X1 [K02148]
ATP6V1C2 (120621961): V-type proton ATPase subunit C 2 isoform X1 [K02148]
ATP6V1D (120612760): V-type proton ATPase subunit D [K02149]
ATP6V1E1 (120607358): V-type proton ATPase subunit E 1 [K02150]
ATP6V1E2 (120622103): V-type proton ATPase subunit E 2 [K02150]
ATP6V1F (120601220): V-type proton ATPase subunit F [K02151]
ATP6V1G1 (120605797): V-type proton ATPase subunit G 1 [K02152]
ATP6V1G2 (120618948): V-type proton ATPase subunit G 2 [K02152]
ATP6V1G3 (120619228): V-type proton ATPase subunit G 3 [K02152]
ATP6V0E2 (120601482): V-type proton ATPase subunit e 2 [K02153]
ATP6V0E1 (120615065): V-type proton ATPase subunit e 1 [K02153]
TCIRG1 (120584738): V-type proton ATPase 116 kDa subunit a3 isoform X1 [K02154]
ATP6V0A4 (120600989): V-type proton ATPase 116 kDa subunit a isoform X1 [K02154]
ATP6V0A1 (120611080): V-type proton ATPase 116 kDa subunit a1 isoform X1 [K02154]
ATP6V0A2 (120616118): V-type proton ATPase 116 kDa subunit a2 [K02154]
ATP6V0C (120620277): V-type proton ATPase 16 kDa proteolipid subunit [K02155]
CASP3 (120618435): caspase-3 isoform X1 [K02187; EC 3.4.22.56]
NFKB1 (120591230): nuclear factor NF-kappa-B p105 subunit isoform X1 [K02580]
ATP6V0B (120619469): V-type proton ATPase 21 kDa proteolipid subunit isoform X1 [K03661]
ATP6AP1 (120605892): V-type proton ATPase subunit S1 [K03662]
CXCR1 (120587643): C-X-C chemokine receptor type 1 [K04175]
EGFR (120602477): epidermal growth factor receptor [K04361; EC 2.7.10.1]
RAC1 (120616613): ras-related C3 botulinum toxin substrate 1 isoform X1 [K04392]
CDC42 (120596202): cell division control protein 42 homolog isoform X1 [K04393]
PAK1 (120590385): serine/threonine-protein kinase PAK 1 isoform X1 [K04409; EC 2.7.11.1]
MAP2K4 (120589749): dual specificity mitogen-activated protein kinase kinase 4 isoform X1 [K04430; EC 2.7.12.2]
MAPK10 (120588349): mitogen-activated protein kinase 10 isoform X1 [K04440; EC 2.7.11.24]
MAPK8 (120609636): mitogen-activated protein kinase 8 isoform X1 [K04440; EC 2.7.11.24]
MAPK9 (120616614): mitogen-activated protein kinase 9 isoform X1 [K04440; EC 2.7.11.24]
MAPK13 (120597571): mitogen-activated protein kinase 13 [K04441; EC 2.7.11.24]
MAPK14 (120597692): mitogen-activated protein kinase 14 isoform X1 [K04441; EC 2.7.11.24]
MAPK12 (120602825): mitogen-activated protein kinase 12 isoform X1 [K04441; EC 2.7.11.24]
MAPK11 (120602826): mitogen-activated protein kinase 11 isoform X1 [K04441; EC 2.7.11.24]
JUN (120621837): transcription factor AP-1 [K04448]
MAP3K14 (120589252): mitogen-activated protein kinase kinase kinase 14 [K04466; EC 2.7.11.25]
CHUK (120609204): inhibitor of nuclear factor kappa-B kinase subunit alpha isoform X1 [K04467; EC 2.7.11.10]
NFKBIA (120620765): NF-kappa-B inhibitor alpha [K04734]
RELA (120584840): transcription factor p65 [K04735]
120587642: C-X-C chemokine receptor type 2 [K05050]
MET (120601224): hepatocyte growth factor receptor isoform X1 [K05099; EC 2.7.10.1]
120588200: growth-regulated protein homolog gamma-like [K05505]
120588202: growth-regulated protein homolog gamma-like [K05505]
120588203: growth-regulated protein homolog gamma-like [K05505]
TJP1 (120595328): tight junction protein ZO-1 isoform X1 [K05701]
SRC (120603636): proto-oncogene tyrosine-protein kinase Src [K05704; EC 2.7.10.2]
CSK (120597782): tyrosine-protein kinase CSK [K05728; EC 2.7.10.4]
GIT1 (120620993): G protein-coupled receptor kinase interactor 1 [K05737]
LYN (120607236): tyrosine-protein kinase Lyn isoform X1 [K05854; EC 2.7.10.2]
PLCG2 (120622970): 1-phosphatidylinositol 4,5-bisphosphate phosphodiesterase gamma-2 [K05859; EC 3.1.4.11]
ADAM17 (120622059): disintegrin and metalloproteinase domain-containing protein 17 [K06059; EC 3.4.24.86]
F11R (120584226): junctional adhesion molecule 1 [K06089]
ADAM10 (120604587): disintegrin and metalloproteinase domain-containing protein 10 [K06704; EC 3.4.24.81]
JAM2 (120598488): junctional adhesion molecule 2 [K06735]
JAM3 (120615665): junctional adhesion molecule 3 [K06785]
IGSF5 (120598536): junctional adhesion molecule 4 [K06786]
IKBKB (120595665): inhibitor of nuclear factor kappa-B kinase subunit beta isoform X1 [K07209; EC 2.7.11.10]
IKBKG (120605919): NF-kappa-B essential modulator isoform X1 [K07210]
PTPN11 (120606707): tyrosine-protein phosphatase non-receptor type 11 [K07293; EC 3.1.3.48]
120614076: tyrosine-protein phosphatase non-receptor type 11-like isoform X1 [K07293; EC 3.1.3.48]
PTPRZ1 (120601071): receptor-type tyrosine-protein phosphatase zeta isoform X1 [K08114; EC 3.1.3.48]
NOD1 (120602405): nucleotide-binding oligomerization domain-containing protein 1 [K08727]
CXCL8 (120588198): interleukin-8 isoform X1 [K10030]
120620883: C-C motif chemokine 5 [K12499]
